Glycine, serine and threonine metabolism in Xylella fastidiosa (strain M12)
Subsystem of Path2Models BMID000000141229, a genome-scale metabolic model of Xylella fastidiosa (strain M12). It holds 25 reactions and 37 genes.
The model assigns no subsystems; reactions are grouped by the KEGG pathway of their KEGG reaction, so a group may be only a fragment of its pathway. Arrows are two-way because the pipeline did not curate directions.

1. L-serine hydro-lyase (adding homocysteine; L-cystathionine-forming) (MNXR1363_i), EC 4.2.1.22
   H2O + L-cystathionine dizwitterion ⇌ homocysteine zwitterion + L-serine  (intracellular)
   Genes: Xfasm12_1704 or MetaCyc_GH0D_113_MONOMER or MetaCyc_GH0D_1740_MONOMER or MetaCyc_GH0D_2060_MONOMER
   KEGG R01290

2. Trimethylaminoacetate:L-homosysteine S-methyltransferase (MNXR949_i), EC 2.1.1.5
   homocysteine zwitterion + betaine ⇌ N,N-dimethylglycine zwitterion + L-methionine zwitterion  (intracellular)
   Genes: Xfasm12_1465
   KEGG R02821

3. 5,10-Methylenetetrahydrofolate:glycine hydroxymethyltransferase (MNXR2619_i), EC 2.1.2.1
   (6R)-5,10-methylenetetrahydrofolate + H2O + glycine ⇌ L-serine + (6S)-5,6,7,8-tetrahydrofolate  (intracellular)
   Genes: Xfasm12_1912 or Xfasm12_0155 or MetaCyc_GH0D_1952_MONOMER
   KEGG R00945

4. L-serine ammonia-lyase (MNXR4812_i), EC 4.2.1.13, 4.3.1.15, 4.3.1.17, 4.3.1.19
   NH4(+) + pyruvate ⇌ L-serine  (intracellular)
   Genes: Xfasm12_1204
   KEGG R00220

5. CDP-diacylglycerol:L-serine 3-phosphatidyltransferase (MNXR58187_i), EC 2.7.8.8
   H(+) + CMP + 3-sn-phosphatidyl-L-serine ⇌ a CDP-diacylglycerol + L-serine  (intracellular)
   Genes: Xfasm12_1796 or MetaCyc_GH0D_1833_MONOMER
   KEGG R01800

6. L-serine hydro-lyase [adding 1-C-(indol-3-yl)glycerol 3-phosphate; L-tryptophan and glyceraldehyde-3-phosphate-forming] (MNXR5139_i), EC 4.2.1.20
   H2O + D-glyceraldehyde 3-phosphate + L-tryptophan zwitterion ⇌ L-serine + (1S,2R)-1-C-(indol-3-yl)glycerol 3-phosphate(2-)  (intracellular)
   Genes: Xfasm12_0728 or Xfasm12_0729 or MetaCyc_GH0D_756_MONOMER or MetaCyc_GH0D_757_MONOMER
   KEGG R02722

7. L-serine hydro-lyase (adding hydrogen sulfide, L-cysteine-forming) (MNXR35532_i), EC 4.2.1.22, 4.4.1.1
   H2O + L-cysteine zwitterion ⇌ H(+) + L-serine + hydrogen sulfide  (intracellular)
   Genes: Xfasm12_1704
   KEGG R00891

8. L-Serine:glyoxylate aminotransferase (MNXR5465_i), EC 2.6.1.45
   L-serine + glyoxylate ⇌ glycine + 3-hydroxypyruvate  (intracellular)
   Genes: Xfasm12_1912
   KEGG R00588

9. glycine:lipoylprotein oxidoreductase (decarboxylating and acceptor-aminomethylating) (MNXR55549_i), EC 1.4.4.2
   CO(2) + S(8)-aminomethyldihydrolipoylprotein ⇌ glycine + lipoylprotein  (intracellular)
   Genes: Xfasm12_0737
   KEGG R03425

10. dihydrolipoylprotein:NAD+ oxidoreductase (MNXR2572_i), EC 1.8.1.4
   H(+) + NADH(2-) + lipoylprotein ⇌ dihydrolipoylprotein + NAD(+)  (intracellular)
   Genes: Xfasm12_0886 or Xfasm12_1981
   KEGG R03815

11. S-aminomethyldihydrolipoylprotein:(6S)-tetrahydrofolate aminomethyltransferase (ammonia-forming) (MNXR55550_i), EC 2.1.2.10
   NH4(+) + dihydrolipoylprotein + (6R)-5,10-methylenetetrahydrofolate ⇌ (6S)-5,6,7,8-tetrahydrofolate + S(8)-aminomethyldihydrolipoylprotein  (intracellular)
   Genes: Xfasm12_0155 or Xfasm12_1912
   KEGG R04125

12. 3-Phospho-D-glycerate:NAD+ 2-oxidoreductase (MNXR4184_i), EC 1.1.1.95
   H(+) + NADH(2-) + 3-phospho-hydroxypyruvate ⇌ 3-phospho-D-glycerate + NAD(+)  (intracellular)
   Genes: Xfasm12_1407 or MetaCyc_GH0D_1441_MONOMER
   KEGG R01513

13. 2-Phospho-D-glycerate 2,3-phosphomutase (MNXR4195_i), EC 5.4.2.1, 5.4.2.4
   3-phospho-D-glycerate ⇌ 2-phospho-D-glycerate  (intracellular)
   Genes: Xfasm12_1072 or Xfasm12_1079 or MetaCyc_GH0D_1107_MONOMER or MetaCyc_GH0D_1100_MONOMER
   KEGG R01518

14. L-Homoserine:NAD+ oxidoreductase (MNXR3044_i), EC 1.1.1.3
   H(+) + NADH(2-) + L-aspartate 4-semialdehyde ⇌ L-homoserine zwitterion + NAD(+)  (intracellular)
   Genes: Xfasm12_1425
   KEGG R01773

15. ATP:L-homoserine O-phosphotransferase (MNXR3047_i), EC 2.7.1.39
   H(+) + O-phosphonato-L-homoserine(2-) + ADP ⇌ ATP + L-homoserine zwitterion  (intracellular)
   Genes: Xfasm12_1424 or MetaCyc_GH0D_1458_MONOMER
   KEGG R01771

16. L-homoserine:NADP+ oxidoreductase (MNXR3045_i), EC 1.1.1.3
   H(+) + L-aspartate 4-semialdehyde + NADPH ⇌ L-homoserine zwitterion + NADP(+)  (intracellular)
   Genes: Xfasm12_1425 or MetaCyc_GH0D_1459_MONOMER
   KEGG R01775

17. L-Aspartate-4-semialdehyde:NADP+ oxidoreductase (phosphorylating) (MNXR832_i), EC 1.2.1.11
   H(+) + 4-phosphonato-L-aspartic acid(2-) + NADPH ⇌ L-aspartate 4-semialdehyde + NADP(+) + phosphate  (intracellular)
   Genes: Xfasm12_0724 or MetaCyc_GH0D_752_MONOMER
   KEGG R02291

18. L-threonine:NAD+ oxidoreductase (MNXR5057_i), EC 1.1.1.103
   2 H(+) + NADH(2-) + L-2-amino-3-oxobutanoate ⇌ L-threonine zwitterion + NAD(+)  (intracellular)
   KEGG R01465

19. L-threonine ammonia-lyase (2-oxobutanoate-forming) (MNXR5058_i), EC 4.3.1.19
   NH4(+) + 2-oxobutanoate ⇌ L-threonine zwitterion  (intracellular)
   Genes: Xfasm12_1204 or MetaCyc_GH0D_1234_MONOMER
   KEGG R00996

20. O-phospho-L-homoserine phosphate-lyase (adding water;L-threonine-forming) (MNXR5064_i), EC 4.2.3.1, 4.2.99.2
   O-phosphonato-L-homoserine(2-) + H2O ⇌ L-threonine zwitterion + phosphate  (intracellular)
   Genes: Xfasm12_1423 or MetaCyc_GH0D_1457_MONOMER
   KEGG R01466

21. O-phospho-L-serine phosphohydrolase (MNXR4486_i), EC 3.1.3.2, 3.1.3.26, 3.1.3.3, 3.1.3.8
   H2O + O-phospho-L-serine ⇌ L-serine + phosphate  (intracellular)
   KEGG R00582

22. ATP:L-aspartate 4-phosphotransferase (MNXR861_i), EC 2.7.2.4
   ATP + L-aspartate(1-) ⇌ 4-phosphonato-L-aspartic acid(2-) + ADP  (intracellular)
   Genes: Xfasm12_0461 or Xfasm12_1425 or MetaCyc_GH0D_483_MONOMER
   KEGG R00480

23. 3-Phosphoserine:2-oxoglutarate aminotransferase (MNXR32268_i), EC 2.6.1.52
   2-oxoglutarate + O-phospho-L-serine ⇌ 3-phospho-hydroxypyruvate + L-glutamate  (intracellular)
   Genes: Xfasm12_1498 or MetaCyc_GH0D_1532_MONOMER
   KEGG R04173

24. L-cystathionine cysteine-lyase (deaminating; 2-oxobutanoate-forming) (MNXR1358_i), EC 4.4.1.1
   H2O + L-cystathionine dizwitterion ⇌ NH4(+) + 2-oxobutanoate + L-cysteine zwitterion  (intracellular)
   Genes: MetaCyc_GH0D_2060_MONOMER
   KEGG R01001

25. aminoacetone:oxygen oxidoreductase(deaminating) (MNXR314_i), EC 1.4.3.21, 1.4.3.4
   NH4(+) + hydrogen peroxide + methylglyoxal ⇌ ammonioacetone + H2O + dioxygen  (intracellular)
   KEGG R02529

Genes: Xfasm12_1072, Xfasm12_1079, MetaCyc_GH0D_1107_MONOMER, MetaCyc_GH0D_1100_MONOMER, Xfasm12_1407, MetaCyc_GH0D_1441_MONOMER, Xfasm12_1704, MetaCyc_GH0D_113_MONOMER, MetaCyc_GH0D_1740_MONOMER, MetaCyc_GH0D_2060_MONOMER, Xfasm12_0461, Xfasm12_1425, MetaCyc_GH0D_483_MONOMER, Xfasm12_1498, MetaCyc_GH0D_1532_MONOMER, Xfasm12_1912, Xfasm12_0155, MetaCyc_GH0D_1952_MONOMER, Xfasm12_1204, MetaCyc_GH0D_1234_MONOMER, Xfasm12_1423, MetaCyc_GH0D_1457_MONOMER, Xfasm12_0724, MetaCyc_GH0D_752_MONOMER, Xfasm12_1424, MetaCyc_GH0D_1458_MONOMER, Xfasm12_0737, MetaCyc_GH0D_1459_MONOMER, Xfasm12_0886, Xfasm12_1981, Xfasm12_1796, MetaCyc_GH0D_1833_MONOMER, Xfasm12_0728, Xfasm12_0729, MetaCyc_GH0D_756_MONOMER, MetaCyc_GH0D_757_MONOMER, Xfasm12_1465